A KEGG organism pathway
Organism: Chlamydia trachomatis F/SW4 (Prokaryotes > Bacteria > Chlamydiota > Chlamydia)
The steps and any description are KEGG's general ones. This genome's genes are matched to them by orthology.

## Genes
dnaQ (FSW4_2631): DNA polymerase III, epsilon chain [K02342; EC 2.7.7.7]
dnaQ2 (FSW4_5461): DNA polymerase III, epsilon chain [K02342; EC 2.7.7.7]
dnaE (FSW4_5551): DNA polymerase III alpha subunit [K02337; EC 2.7.7.7]
dnaX (FSW4_1881): DNA polymerase III subunit gamma/tau [K02343; EC 2.7.7.7]
dnaX_1 (FSW4_3381): DNA polymerase III subunit gamma/tau [K02343; EC 2.7.7.7]
FSW4_0481: conserved hypothetical protein [K02340; EC 2.7.7.7]
dnaN (FSW4_0761): DNA polymerase III, beta chain [K02338; EC 2.7.7.7]
dnaB (FSW4_5071): replicative DNA helicase [K02314; EC 5.6.2.3]
dnaG (FSW4_8061): DNA primase [K02316; EC 2.7.7.101]
ssb (FSW4_0451): single-strand DNA binding protein [K03111]
rnhB (FSW4_0291): ribonuclease HII [K03470; EC 3.1.26.4]
rnhC (FSW4_0081): ribonuclease HIII [K03471; EC 3.1.26.4]
dnlJ (FSW4_1471): NAD-dependent DNA ligase [K01972; EC 6.5.1.2]

Name of this pathway: DNA replication - Chlamydia trachomatis F/SW4
KEGG pathway cfs03030
Class: Genetic Information Processing > Replication and repair

A complex network of interacting proteins and enzymes is required for DNA replication. Generally, DNA replication follows a multistep enzymatic pathway. At the DNA replication fork, a DNA helicase (DnaB or MCM complex) precedes the DNA synthetic machinery and unwinds the duplex parental DNA in cooperation with the SSB or RPA. On the leading strand, replication occurs continuously in a 5 to 3 direction, whereas on the lagging strand, DNA replication occurs discontinuously by synthesis and joining of short Okazaki fragments. In prokaryotes, the leading strand replication apparatus consists of a DNA polymerase (pol III core), a sliding clamp (beta), and a clamp loader (gamma delta complex). The DNA primase (DnaG) is needed to form RNA primers. Normally, during replication of the lagging-strand DNA template, an RNA primer is removed either by an RNase H or by the 5 to 3 exonuclease activity of DNA pol I, and the DNA ligase joins the Okazaki fragments. In eukaryotes, three DNA polymerases (alpha, delta, and epsilon) have been identified. DNA primase forms a permanent complex with DNA polymerase alpha. PCNA and RFC function as a clamp and a clamp loader. FEN 1 and RNase H1 remove the RNA from the Okazaki fragments and DNA ligase I joins the DNA.
